AGORA 1.03 Bifidobacterium animalis lactis AD011: genome-scale metabolic model of Bifidobacterium animalis lactis AD011
AGORA reconstructs the metabolism of human gut microbes semi-automatically (Magnusdottir et al. 2017, PMID 27893703).

The model has 804 reactions, 732 metabolites and 449 genes. Metabolites by compartment: cytosol 616, extracellular space 116.

Subsystems (reactions, genes):
- Exchange/demand reaction: 122, 103
- Transport, extracellular: 114, 47
- Glycerophospholipid metabolism: 90, 9
- Nucleotide interconversion: 54, 22
- Cell wall biosynthesis: 28, 14
- Valine, leucine, and isoleucine metabolism: 21, 11
- Glycolysis/gluconeogenesis: 20, 15
- Peptide metabolism: 18, 2
- Starch and sucrose metabolism: 18, 9
- Methionine and cysteine metabolism: 17, 13
- Pentose phosphate pathway: 17, 13
- Citric acid cycle: 14, 7
- Glycine, serine, alanine, and threonine metabolism: 14, 14
- Folate metabolism: 13, 7
- Fatty acid synthesis: 12, 2
- Purine synthesis: 12, 10
- Pyruvate metabolism: 11, 10
- Pyrimidine synthesis: 11, 15
- Histidine metabolism: 11, 9
- Phenylalanine metabolism: 11, 11
- Arginine and proline metabolism: 10, 10
- Terpenoid backbone biosynthesis: 10, 7
- Tryptophan metabolism: 9, 7
- Lysine metabolism: 9, 7
- NAD metabolism: 9, 10
- Vitamin B6 metabolism: 8, 6
- Purine catabolism: 8, 8
- CoA synthesis: 7, 6
- Plant polysaccharide degradation: 7, 4
- Aminosugar metabolism: 6, 6
- Alanine and aspartate metabolism: 6, 12
- Glutamate metabolism: 6, 7
- Pyrimidine catabolism: 6, 2
- Fructose and mannose metabolism: 6, 4
- Vitamin B2 metabolism: 6, 5
- Pentose and glucuronate interconversions: 5, 5
- Galactose metabolism: 5, 7
- Urea cycle: 4, 4
- Nucleotide salvage pathway: 4, 3
- Bile acid metabolism: 4, 1
- Inositol phosphate metabolism: 4, 2
- Reactions with no subsystem: 3, 9
- Tyrosine metabolism: 3, 2
- Propanoate metabolism: 3, 3
- Biotin metabolism: 2, 3
- Ubiquinone and other terpenoid-quinone biosynthesis: 2, 1
- Cholesterol metabolism: 2, 0
- Nucleotide sugar metabolism: 2, 2
- Lipopolysaccharide biosynthesis: 2, 2
- Thiamine metabolism: 2, 2
- Others: 2, 1
- Unassigned: 2, 1
- Tropane, piperidine and pyridine alkaloid biosynthesis: 1, 0
- Glutathione metabolism: 1, 2
- Nitrogen metabolism: 1, 0
- Heme synthesis: 1, 1
- tRNA Charging: 1, 1
- Miscellaneous: 1, 1
- Glyoxylate and dicarboxylate metabolism: 1, 1
- Oxidative phosphorylation: 1, 1
- Lipoate metabolism: 1, 1
- Butanoate metabolism: 1, 1
- ROS detoxification: 1, 1
- Sulfur metabolism: 1, 1

Biomass reaction biomass525: 0.0078094 acyl carrier protein + 0.092476 Peptidoglycan polymer (n subunits) + 0.50006 L-alanine + 0.0078094 S-Adenosyl-L-methionine + 0.28827 L-argininium(1+) + 0.23468 L-asparagine + 0.23468 L-aspartate(1-) + 40.1701 ATP + 0.0078094 calcium(2+) + 0.0078094 Chloride + 0.0078094 Coenzyme A + 0.0078094 Co2+ + 0.12988 CTP + 0.0078094 Cu2+ + 0.08898 L-cysteine + 0.011747 dATP + 0.011747 dCTP + 0.011747 dGTP + DNA replication + 0.011747 dTTP + 0.0078094 Flavin adenine dinucleotide oxidized + 0.0078094 Fe2+ + 0.0078094 Fe3+ + 0.25601 L-glutamine + 0.25601 L-glutamate(1-) + 0.5958 Glycine + 0.2091 GTP + 34.7965 Water + 0.092623 L-histidine + 0.28255 L-isoleucine + 0.0078094 potassium + 0.43866 L-leucine + 0.33355 L-lysinium(1+) + 0.14934 L-methionine + 0.0078094 magnesium + 0.0078094 Mn2+ + 0.0078094 Nicotinamide adenine dinucleotide + 0.0078094 Nicotinamide adenine dinucleotide phosphate + 0.18056 L-phenylalanine + 0.21543 L-proline + Protein biosynthesis + 0.0078094 Pyridoxal 5-phosphate + 0.0078094 Riboflavin + RNA transcription + 0.2097 L-serine + 0.0078094 sulfate + 0.24665 L-threonine + 0.055157 L-tryptophan + 0.13425 L-tyrosine + 0.092476 Undecaprenyl diphosphate + 0.14027 UTP + 0.4116 L-valine + 0.0078094 Zinc => 0.092476 Peptidoglycan polymer (n-1 subunits) + 40 ADP + 0.0078094 apoprotein + Produced biomass + 40 proton + 39.9922 hydrogenphosphate + 0.6024 Diphosphate